# Pentose phosphate pathway - Enterobacter ludwigii EN-119
KEGG pathway elg00030
Organism: Enterobacter ludwigii EN-119 (Prokaryotes > Bacteria > Enterobacteria > Enterobacter)
Genes are placed on KEGG's reference pathway by orthology. The organism may not use every step.
Class: Metabolism > Carbohydrate metabolism

The pentose phosphate pathway is a process of glucose turnover that produces NADPH as reducing equivalents and pentoses as essential parts of nucleotides. There are two different phases in the pathway. One is irreversible oxidative phase in which glucose-6P is converted to ribulose-5P by oxidative decarboxylation, and NADPH is generated. The other is reversible non-oxidative phase in which phosphorylated sugars are interconverted to generate xylulose-5P, ribulose-5P, and ribose-5P. Phosphoribosyl pyrophosphate (PRPP) formed from ribose-5P is an activated compound used in the biosynthesis of histidine and purine/pyrimidine nucleotides. This pathway map also shows the Entner-Doudoroff pathway where 6-P-gluconate is dehydrated and then cleaved into pyruvate and glyceraldehyde-3P.

Pentose phosphate pathway (Pentose phosphate cycle) (module M00004, complete in this genome)
1) beta-D-Glucose 6-phosphate => D-Glucono-1,5-lactone 6-phosphate. beta-D-Glucose 6-phosphate + NADP+ <=> D-Glucono-1,5-lactone 6-phosphate + NADPH + H+ (R02736, EC 1.1.1.363, 1.1.1.49). Catalysed by glucose-6-phosphate 1-dehydrogenase: BH714_09640. Alternatively: beta-D-Glucose 6-phosphate + NAD+ <=> D-Glucono-1,5-lactone 6-phosphate + NADH + H+ (R10907, EC 1.1.1.363). Catalysed by glucose-6-phosphate 1-dehydrogenase: BH714_09640.
2) D-Glucono-1,5-lactone 6-phosphate => 6-Phospho-D-gluconate. D-Glucono-1,5-lactone 6-phosphate + H2O <=> 6-Phospho-D-gluconate (R02035, EC 3.1.1.31). Catalysed by 6-phosphogluconolactonase: BH714_02695, BH714_16910.
3) 6-Phospho-D-gluconate => D-Ribulose 5-phosphate. 6-Phospho-D-gluconate + NADP+ <=> D-Ribulose 5-phosphate + CO2 + NADPH + H+ (R01528, EC 1.1.1.44). Catalysed by 6-phosphogluconate dehydrogenase: BH714_10840. Alternatively: 6-Phospho-D-gluconate + NAD+ <=> D-Ribulose 5-phosphate + CO2 + NADH + H+ (R10221, EC 1.1.1.343). Catalysed by 6-phosphogluconate dehydrogenase: BH714_10840.
4) D-Ribulose 5-phosphate <=> D-Xylulose 5-phosphate (R01529, EC 5.1.3.1). Catalysed by ribulose-phosphate 3-epimerase: BH714_13670.
5) From the product of step 3: D-Ribulose 5-phosphate <=> D-Ribose 5-phosphate. D-Ribose 5-phosphate <=> D-Ribulose 5-phosphate (R01056, EC 5.3.1.6). Catalysed by ribose 5-phosphate isomerase A: BH714_21205.
6) D-Ribose 5-phosphate + D-Xylulose 5-phosphate <=> Sedoheptulose 7-phosphate + D-Glyceraldehyde 3-phosphate. Sedoheptulose 7-phosphate + D-Glyceraldehyde 3-phosphate <=> D-Ribose 5-phosphate + D-Xylulose 5-phosphate (R01641, EC 2.2.1.1). Catalysed by transketolase: BH714_11900, BH714_11905, BH714_12495, BH714_21165, BH714_22405, BH714_22410.
7) Sedoheptulose 7-phosphate + D-Glyceraldehyde 3-phosphate <=> D-Erythrose 4-phosphate + D-Fructose 6-phosphate (R08575, EC 2.2.1.2). Catalysed by transaldolase: BH714_12490, BH714_18030.
8) D-Erythrose 4-phosphate + D-Xylulose 5-phosphate <=> D-Fructose 6-phosphate + D-Glyceraldehyde 3-phosphate. D-Fructose 6-phosphate + D-Glyceraldehyde 3-phosphate <=> D-Erythrose 4-phosphate + D-Xylulose 5-phosphate (R01067, EC 2.2.1.1). Catalysed by transketolase: BH714_11900, BH714_11905, BH714_12495, BH714_21165, BH714_22405, BH714_22410.
9) D-Fructose 6-phosphate <=> alpha-D-Glucose 6-phosphate. alpha-D-Glucose 6-phosphate <=> D-Fructose 6-phosphate (R13199, EC 5.3.1.9). Catalysed by glucose-6-phosphate isomerase: BH714_18965; glucose-6-phosphate isomerase, archaeal: BH714_18105, BH714_18110.
10) alpha-D-Glucose 6-phosphate <=> beta-D-Glucose 6-phosphate (R02739, EC 5.3.1.9). Catalysed by glucose-6-phosphate isomerase: BH714_18965; glucose-6-phosphate isomerase, archaeal: BH714_18105, BH714_18110.

Entner-Doudoroff pathway, glucose-6P => glyceraldehyde-3P + pyruvate (module M00008, complete in this genome)
1) beta-D-Glucose 6-phosphate => D-Glucono-1,5-lactone 6-phosphate. Reaction R02736 (BH714_09640), as in step 1 of module M00004.
2) D-Glucono-1,5-lactone 6-phosphate => 6-Phospho-D-gluconate. Reaction R02035 (BH714_02695, BH714_16910), as in step 2 of module M00004.
3) 6-Phospho-D-gluconate => 2-Dehydro-3-deoxy-6-phospho-D-gluconate. 6-Phospho-D-gluconate <=> 2-Dehydro-3-deoxy-6-phospho-D-gluconate + H2O (R02036, EC 4.2.1.12). Catalysed by phosphogluconate dehydratase: BH714_09635.
4) 2-Dehydro-3-deoxy-6-phospho-D-gluconate <=> D-Glyceraldehyde 3-phosphate + Pyruvate (R05605, EC 4.1.2.14). Catalysed by 2-dehydro-3-deoxyphosphogluconate aldolase / (4S)-4-hydroxy-2-oxoglutarate aldolase: BH714_09630.

Formaldehyde assimilation, ribulose monophosphate pathway (module M00345, partly present)
1) D-Ribulose 5-phosphate + Formaldehyde <=> D-arabino-Hex-3-ulose 6-phosphate. Reaction R05338. No gene is listed for this step.
2) D-arabino-Hex-3-ulose 6-phosphate <=> D-Fructose 6-phosphate. Reaction R05339. No gene is listed for this step.
3) D-Fructose 6-phosphate => D-Fructose 1,6-bisphosphate. ATP + D-Fructose 6-phosphate <=> ADP + D-Fructose 1,6-bisphosphate (R00756, EC 2.7.1.11). Catalysed by 6-phosphofructokinase 1: BH714_14685; 6-phosphofructokinase 2: BH714_05365.
4) D-Fructose 1,6-bisphosphate <=> D-Glyceraldehyde 3-phosphate. D-Fructose 1,6-bisphosphate <=> Glycerone phosphate + D-Glyceraldehyde 3-phosphate (R01068, EC 4.1.2.13). Catalysed by fructose-bisphosphate aldolase, class II: BH714_17135, BH714_19250, BH714_21180; fructose-bisphosphate aldolase, class I: BH714_11140.

Further reactions
* D-Ribose 5-phosphate <=> 5-Phospho-alpha-D-ribose 1-diphosphate. ATP + D-Ribose 5-phosphate <=> AMP + 5-Phospho-alpha-D-ribose 1-diphosphate (R01049, EC 2.7.6.1). Catalysed by ribose-phosphate pyrophosphokinase: BH714_09030.
* 2-Dehydro-3-deoxy-D-gluconate => 2-Dehydro-3-deoxy-6-phospho-D-gluconate. ATP + 2-Dehydro-3-deoxy-D-gluconate <=> ADP + 2-Dehydro-3-deoxy-6-phospho-D-gluconate (R01541, EC 2.7.1.45). Catalysed by 2-dehydro-3-deoxygluconokinase: BH714_14380, BH714_16080.
* D-Fructose 1,6-bisphosphate => D-Fructose 6-phosphate. D-Fructose 1,6-bisphosphate + H2O <=> D-Fructose 6-phosphate + Orthophosphate (R00762, EC 3.1.3.11). Catalysed by fructose-1,6-bisphosphatase II: BH714_14645; fructose-1,6-bisphosphatase I: BH714_16845.
* alpha-D-Glucose 6-phosphate <=> beta-D-Fructose 6-phosphate (R02740, EC 5.3.1.9). Catalysed by glucose-6-phosphate isomerase: BH714_18965; glucose-6-phosphate isomerase, archaeal: BH714_18105, BH714_18110.
* D-Gluconic acid => 6-Phospho-D-gluconate. ATP + D-Gluconic acid <=> ADP + 6-Phospho-D-gluconate (R01737, EC 2.7.1.12). Catalysed by gluconokinase: BH714_13900.
* D-Gluconic acid <=> 2-Keto-D-gluconic acid. D-Gluconic acid + NADP+ <=> 2-Keto-D-gluconic acid + NADPH + H+ (R01739, EC 1.1.1.215). Catalysed by glyoxylate/hydroxypyruvate/2-ketogluconate reductase: BH714_16070.
* D-Ribose <=> D-Ribose 5-phosphate. ATP + D-Ribose <=> ADP + D-Ribose 5-phosphate (R01051, EC 2.7.1.15). Catalysed by ribokinase: BH714_15010, BH714_22705.
* alpha-D-Ribose 1-phosphate <=> D-Ribose 5-phosphate (R01057, EC 5.4.2.2, 5.4.2.7). Catalysed by phosphoglucomutase: BH714_02385; phosphopentomutase: BH714_17860.
* 2-Deoxy-D-ribose 1-phosphate <=> 2-Deoxy-D-ribose 5-phosphate (R02749, EC 5.4.2.7). Catalysed by phosphopentomutase: BH714_17860.
* 2-Deoxy-D-ribose 5-phosphate <=> D-Glyceraldehyde 3-phosphate. 2-Deoxy-D-ribose 5-phosphate <=> D-Glyceraldehyde 3-phosphate + Acetaldehyde (R01066, EC 4.1.2.4). Catalysed by deoxyribose-phosphate aldolase: BH714_17850.
* Deoxyribose <=> 2-Deoxy-D-ribose 5-phosphate. 2-Deoxy-D-ribose 5-phosphate + ADP <=> Deoxyribose + ATP (R02750, EC 2.7.1.15). Catalysed by ribokinase: BH714_15010, BH714_22705.
* D-Glucose => D-Glucono-1,5-lactone. D-Glucose + Ubiquinone <=> D-Glucono-1,5-lactone + Ubiquinol (R06620, EC 1.1.5.2). Catalysed by quinoprotein glucose dehydrogenase: BH714_18550.
* D-Ribose 1,5-bisphosphate => 5-Phospho-alpha-D-ribose 1-diphosphate. D-Ribose 1,5-bisphosphate + ATP <=> 5-Phospho-alpha-D-ribose 1-diphosphate + ADP (R06836, EC 2.7.4.23). Catalysed by ribose 1,5-bisphosphokinase: BH714_19295.

Modules complete in this genome
* Glucuronate degradation, glucuronate => pyruvate + glyceraldehyde-3P (M00061)
* Pentose phosphate pathway (Pentose phosphate cycle) (M00004)
* PRPP biosynthesis, ribose-5P => PRPP (M00005)
* Pentose phosphate pathway, oxidative phase, glucose-6P => ribulose-5P (M00006)
* Pentose phosphate pathway, non-oxidative phase, fructose-6P => ribose-5P (M00007)
* Entner-Doudoroff pathway, glucose-6P => glyceraldehyde-3P + pyruvate (M00008)
